A KEGG organism pathway
Organism: Rhodococcus sp. JVH1 (Prokaryotes > Bacteria > Actinomycetota > Rhodococcus)
Derived from the reference map by orthology, which does not show that the pathway is active here.
Only part of this genome's gene assignments is listed here. (part 1 of 3)

Reaction sequence 1
Step 1: 5-Phospho-alpha-D-ribose 1-diphosphate <=> 1-(5-Phospho-D-ribosyl)-ATP. 1-(5-Phospho-D-ribosyl)-ATP + Diphosphate <=> ATP + 5-Phospho-alpha-D-ribose 1-diphosphate (R01071, EC 2.4.2.17). Catalysed by ATP phosphoribosyltransferase: hisG (JVH1_33460).
Step 2: 1-(5-Phospho-D-ribosyl)-ATP <=> Phosphoribosyl-AMP. 1-(5-Phospho-D-ribosyl)-ATP + H2O <=> Phosphoribosyl-AMP + Diphosphate (R04035, EC 3.6.1.31). Catalysed by phosphoribosyl-ATP pyrophosphohydrolase: JVH1_33455.
Step 3: Phosphoribosyl-AMP <=> 5-(5-Phospho-D-ribosylaminoformimino)-1-(5-phosphoribosyl)-imidazole-4-carboxamide. Phosphoribosyl-AMP + H2O <=> 5-(5-Phospho-D-ribosylaminoformimino)-1-(5-phosphoribosyl)-imidazole-4-carboxamide (R04037, EC 3.5.4.19). Catalysed by phosphoribosyl-AMP cyclohydrolase: hisI (JVH1_32630).
Step 4: 5-(5-Phospho-D-ribosylaminoformimino)-1-(5-phosphoribosyl)-imidazole-4-carboxamide <=> N-(5'-Phospho-D-1'-ribulosylformimino)-5-amino-1-(5''-phospho-D-ribosyl)-4-imidazolecarboxamide (R04640, EC 5.3.1.16). Catalysed by phosphoribosyl isomerase A: priA (JVH1_32615).
Step 5: N-(5'-Phospho-D-1'-ribulosylformimino)-5-amino-1-(5''-phospho-D-ribosyl)-4-imidazolecarboxamide <=> D-erythro-1-(Imidazol-4-yl)glycerol 3-phosphate. N-(5'-Phospho-D-1'-ribulosylformimino)-5-amino-1-(5''-phospho-D-ribosyl)-4-imidazolecarboxamide + L-Glutamine <=> D-erythro-1-(Imidazol-4-yl)glycerol 3-phosphate + 1-(5'-Phosphoribosyl)-5-amino-4-imidazolecarboxamide + L-Glutamate (R04558, EC 4.3.2.10). Catalysed by imidazole glycerol-phosphate synthase subunit HisF: hisF (JVH1_32625); imidazole glycerol-phosphate synthase subunit HisH: hisH (JVH1_32605).
Step 6: D-erythro-1-(Imidazol-4-yl)glycerol 3-phosphate <=> 3-(Imidazol-4-yl)-2-oxopropyl phosphate. D-erythro-1-(Imidazol-4-yl)glycerol 3-phosphate <=> 3-(Imidazol-4-yl)-2-oxopropyl phosphate + H2O (R03457, EC 4.2.1.19). Catalysed by imidazoleglycerol-phosphate dehydratase: hisB (JVH1_32590).
Step 7: 3-(Imidazol-4-yl)-2-oxopropyl phosphate <=> L-Histidinol phosphate. L-Histidinol phosphate + 2-Oxoglutarate <=> 3-(Imidazol-4-yl)-2-oxopropyl phosphate + L-Glutamate (R03243, EC 2.6.1.9). Catalysed by histidinol-phosphate aminotransferase: hisC (JVH1_15825), hisC (JVH1_38070).
Step 8: L-Histidinol phosphate <=> L-Histidinol. L-Histidinol phosphate + H2O <=> L-Histidinol + Orthophosphate (R03013, EC 3.1.3.15). Catalysed by histidinol-phosphatase: hisN (JVH1_04285).
Step 9: L-Histidinol <=> L-Histidinal. L-Histidinol + NAD+ <=> L-Histidinal + NADH + H+ (R03012, EC 1.1.1.23). Catalysed by histidinol dehydrogenase: hisD (JVH1_32580).
Step 10: L-Histidinal <=> L-Histidine. L-Histidinal + H2O + NAD+ <=> L-Histidine + NADH + H+ (R01163, EC 1.1.1.23). Catalysed by histidinol dehydrogenase: hisD.

Reaction sequence 2
Step 1: D-Glyceraldehyde 3-phosphate + Pyruvate <=> 1-Deoxy-D-xylulose 5-phosphate. Pyruvate + D-Glyceraldehyde 3-phosphate <=> 1-Deoxy-D-xylulose 5-phosphate + CO2 (R05636, EC 2.2.1.7). Catalysed by 1-deoxy-D-xylulose-5-phosphate synthase: dxs (JVH1_01765).
Step 2: 1-Deoxy-D-xylulose 5-phosphate <=> 2-C-Methyl-D-erythritol 4-phosphate. 2-C-Methyl-D-erythritol 4-phosphate + NADP+ <=> 1-Deoxy-D-xylulose 5-phosphate + NADPH + H+ (R05688, EC 1.1.1.267). Catalysed by 1-deoxy-D-xylulose-5-phosphate reductoisomerase: dxr (JVH1_03440).
Step 3: 2-C-Methyl-D-erythritol 4-phosphate <=> 4-(Cytidine 5'-diphospho)-2-C-methyl-D-erythritol. 2-C-Methyl-D-erythritol 4-phosphate + CTP <=> 4-(Cytidine 5'-diphospho)-2-C-methyl-D-erythritol + Diphosphate (R05633, EC 2.7.7.60). Catalysed by 2-C-methyl-D-erythritol 4-phosphate cytidylyltransferase: ispD (JVH1_14005).
Step 4: 4-(Cytidine 5'-diphospho)-2-C-methyl-D-erythritol <=> 2-Phospho-4-(cytidine 5'-diphospho)-2-C-methyl-D-erythritol. 4-(Cytidine 5'-diphospho)-2-C-methyl-D-erythritol + ATP <=> 2-Phospho-4-(cytidine 5'-diphospho)-2-C-methyl-D-erythritol + ADP (R05634, EC 2.7.1.148). Catalysed by 4-diphosphocytidyl-2-C-methyl-D-erythritol kinase: JVH1_07910.
Step 5: 2-Phospho-4-(cytidine 5'-diphospho)-2-C-methyl-D-erythritol <=> 2-C-Methyl-D-erythritol 2,4-cyclodiphosphate. 2-Phospho-4-(cytidine 5'-diphospho)-2-C-methyl-D-erythritol <=> 2-C-Methyl-D-erythritol 2,4-cyclodiphosphate + CMP (R05637, EC 4.6.1.12). Catalysed by 2-C-methyl-D-erythritol 2,4-cyclodiphosphate synthase: ispF (JVH1_14000).
Step 6: 2-C-Methyl-D-erythritol 2,4-cyclodiphosphate <=> 1-Hydroxy-2-methyl-2-butenyl 4-diphosphate. 2-C-Methyl-D-erythritol 2,4-cyclodiphosphate + 2 Reduced ferredoxin <=> 1-Hydroxy-2-methyl-2-butenyl 4-diphosphate + H2O + 2 Oxidized ferredoxin (R08689, EC 1.17.7.1). Catalysed by (E)-4-hydroxy-3-methylbut-2-enyl-diphosphate synthase: ispG (JVH1_03430). Alternatively: 1-Hydroxy-2-methyl-2-butenyl 4-diphosphate + H2O + Oxidized flavodoxin <=> 2-C-Methyl-D-erythritol 2,4-cyclodiphosphate + Reduced flavodoxin (R10859, EC 1.17.7.3). Catalysed by (E)-4-hydroxy-3-methylbut-2-enyl-diphosphate synthase: ispG.
Step 7: 1-Hydroxy-2-methyl-2-butenyl 4-diphosphate <=> Isopentenyl diphosphate. 1-Hydroxy-2-methyl-2-butenyl 4-diphosphate + 2 Reduced ferredoxin + 2 H+ <=> Isopentenyl diphosphate + 2 Oxidized ferredoxin + H2O (R05884, EC 1.17.7.4). Catalysed by 4-hydroxy-3-methylbut-2-en-1-yl diphosphate reductase: JVH1_07000.
Step 8: Isopentenyl diphosphate <=> Dimethylallyl diphosphate (R01123, EC 5.3.3.2). Catalysed by isopentenyl-diphosphate Delta-isomerase: idi (JVH1_36265).

Reaction sequence 3 (genes listed for only part of it)
Step 1: Pyruvate <=> (S)-2-Acetolactate. (S)-2-Acetolactate + CO2 <=> 2 Pyruvate (R00226, EC 2.2.1.6). Catalysed by acetolactate synthase I/II/III large subunit: JVH1_13525, JVH1_31060; acetolactate synthase I/III small subunit: ilvN (JVH1_03860).
Step 2: (S)-2-Acetolactate <=> 3-Hydroxy-3-methyl-2-oxobutanoic acid (R05071, EC 1.1.1.86). Catalysed by ketol-acid reductoisomerase: ilvC (JVH1_03855).
Step 3: 3-Hydroxy-3-methyl-2-oxobutanoic acid <=> (R)-2,3-Dihydroxy-3-methylbutanoate. (R)-2,3-Dihydroxy-3-methylbutanoate + NADP+ <=> 3-Hydroxy-3-methyl-2-oxobutanoic acid + NADPH + H+ (R04440, EC 1.1.1.86). Catalysed by ketol-acid reductoisomerase: ilvC.
- Alternative to steps 2-3: (S)-2-Acetolactate => (R)-2,3-Dihydroxy-3-methylbutanoate. (R)-2,3-Dihydroxy-3-methylbutanoate + NADP+ <=> (S)-2-Acetolactate + NADPH + H+ (R04439, EC 1.1.1.86). Catalysed by ketol-acid reductoisomerase: ilvC.
Step 4: (R)-2,3-Dihydroxy-3-methylbutanoate <=> 3-Methyl-2-oxobutanoic acid. (R)-2,3-Dihydroxy-3-methylbutanoate <=> 3-Methyl-2-oxobutanoic acid + H2O (R04441, EC 4.2.1.9). Catalysed by dihydroxy-acid dehydratase: ilvD (JVH1_03875), ilvD (JVH1_10885).
Step 5: 3-Methyl-2-oxobutanoic acid <=> L-Valine. Reaction R01214.
Step 6: New starting compound: 2-Oxobutanoate <=> (S)-2-Aceto-2-hydroxybutanoate. Pyruvate + 2-Oxobutanoate <=> (S)-2-Aceto-2-hydroxybutanoate + CO2 (R08648, EC 2.2.1.6). Catalysed by acetolactate synthase I/II/III large subunit: JVH1_13525, JVH1_31060; acetolactate synthase I/III small subunit: ilvN.
Step 7: (S)-2-Aceto-2-hydroxybutanoate <=> (R)-3-Hydroxy-3-methyl-2-oxopentanoate (R05069, EC 1.1.1.86). Catalysed by ketol-acid reductoisomerase: ilvC.
Step 8: (R)-3-Hydroxy-3-methyl-2-oxopentanoate <=> (R)-2,3-Dihydroxy-3-methylpentanoate. (R)-2,3-Dihydroxy-3-methylpentanoate + NADP+ <=> (R)-3-Hydroxy-3-methyl-2-oxopentanoate + NADPH + H+ (R05068, EC 1.1.1.86). Catalysed by ketol-acid reductoisomerase: ilvC.
Step 9: (R)-2,3-Dihydroxy-3-methylpentanoate <=> (S)-3-Methyl-2-oxopentanoic acid. (R)-2,3-Dihydroxy-3-methylpentanoate <=> (S)-3-Methyl-2-oxopentanoic acid + H2O (R05070, EC 4.2.1.9). Catalysed by dihydroxy-acid dehydratase: ilvD.
Step 10: (S)-3-Methyl-2-oxopentanoic acid <=> L-Isoleucine. Reaction R02199.

Reaction sequence 4
Step 1: L-Glutamyl-tRNA(Glu) <=> (S)-4-Amino-5-oxopentanoate. L-Glutamyl-tRNA(Glu) + NADPH + H+ <=> (S)-4-Amino-5-oxopentanoate + tRNA(Glu) + NADP+ (R04109, EC 1.2.1.70). Catalysed by glutamyl-tRNA reductase: JVH1_27015.
Step 2: (S)-4-Amino-5-oxopentanoate <=> 5-Aminolevulinate. 5-Aminolevulinate <=> (S)-4-Amino-5-oxopentanoate (R02272, EC 5.4.3.8). Catalysed by glutamate-1-semialdehyde 2,1-aminomutase: JVH1_07735, hemL (JVH1_27100).
Step 3: 5-Aminolevulinate <=> Porphobilinogen. 2 5-Aminolevulinate <=> Porphobilinogen + 2 H2O (R00036, EC 4.2.1.24). Catalysed by porphobilinogen synthase: hemB (JVH1_27030).
Step 4: Porphobilinogen <=> Hydroxymethylbilane. 4 Porphobilinogen + H2O <=> Hydroxymethylbilane + 4 Ammonia (R00084, EC 2.5.1.61). Catalysed by hydroxymethylbilane synthase: hemC (JVH1_27020).
Step 5: Hydroxymethylbilane <=> Uroporphyrinogen III. Hydroxymethylbilane <=> Uroporphyrinogen III + H2O (R03165, EC 4.2.1.75). Catalysed by uroporphyrinogen III methyltransferase / synthase: JVH1_27025.
Step 6: Uroporphyrinogen III <=> Precorrin 2. 2 S-Adenosyl-L-methionine + Uroporphyrinogen III <=> 2 S-Adenosyl-L-homocysteine + Precorrin 2 (R03194, EC 2.1.1.107). Catalysed by uroporphyrin-III C-methyltransferase / precorrin-2 dehydrogenase / sirohydrochlorin ferrochelatase: cobA (JVH1_03285); uroporphyrinogen III methyltransferase / synthase: JVH1_27025.
Step 7: Precorrin 2 <=> Sirohydrochlorin. Precorrin 2 + NAD+ <=> Sirohydrochlorin + NADH + H+ (R03947, EC 1.3.1.76). Catalysed by uroporphyrin-III C-methyltransferase / precorrin-2 dehydrogenase / sirohydrochlorin ferrochelatase: cobA.
Step 8: Sirohydrochlorin <=> Siroheme. Siroheme + 2 H+ <=> Fe2+ + Sirohydrochlorin (R02864, EC 4.99.1.4). Catalysed by uroporphyrin-III C-methyltransferase / precorrin-2 dehydrogenase / sirohydrochlorin ferrochelatase: cobA.

Reaction sequence 5 (genes listed for only part of it)
Step 1: Phosphoenolpyruvate + D-Erythrose 4-phosphate <=> 2-Dehydro-3-deoxy-D-arabino-heptonate 7-phosphate. Reaction R01826.
Step 2: 2-Dehydro-3-deoxy-D-arabino-heptonate 7-phosphate <=> 3-Dehydroquinate. 2-Dehydro-3-deoxy-D-arabino-heptonate 7-phosphate <=> 3-Dehydroquinate + Orthophosphate (R03083, EC 4.2.3.4). Catalysed by 3-dehydroquinate synthase: aroB (JVH1_00775).
Step 3: 3-Dehydroquinate <=> 3-Dehydroshikimate. 3-Dehydroquinate <=> 3-Dehydroshikimate + H2O (R03084, EC 4.2.1.10). Catalysed by 3-dehydroquinate dehydratase II: aroQ (JVH1_30505).
Step 4: 3-Dehydroshikimate <=> Shikimate. Shikimate + NADP+ <=> 3-Dehydroshikimate + NADPH + H+ (R02413, EC 1.1.1.25). Catalysed by shikimate dehydrogenase: JVH1_29520.
Step 5: Shikimate <=> Shikimate 3-phosphate. ATP + Shikimate <=> ADP + Shikimate 3-phosphate (R02412, EC 2.7.1.71). Catalysed by shikimate kinase: JVH1_00780.
Step 6: Shikimate 3-phosphate <=> 5-O-(1-Carboxyvinyl)-3-phosphoshikimate. Phosphoenolpyruvate + Shikimate 3-phosphate <=> Orthophosphate + 5-O-(1-Carboxyvinyl)-3-phosphoshikimate (R03460, EC 2.5.1.19). Catalysed by 3-phosphoshikimate 1-carboxyvinyltransferase: aroA (JVH1_04615).
Step 7: 5-O-(1-Carboxyvinyl)-3-phosphoshikimate <=> Chorismate. 5-O-(1-Carboxyvinyl)-3-phosphoshikimate <=> Chorismate + Orthophosphate (R01714, EC 4.2.3.5). Catalysed by chorismate synthase: aroC (JVH1_00785).

Reaction sequence 6
Step 1: Acetyl-CoA + Oxaloacetate <=> Citrate. Citrate + CoA <=> Acetyl-CoA + H2O + Oxaloacetate (R00351, EC 2.3.3.1). Catalysed by citrate synthase: JVH1_11350, JVH1_39865.
Step 2: Citrate <=> cis-Aconitate. Citrate <=> cis-Aconitate + H2O (R01325, EC 4.2.1.3). Catalysed by aconitate hydratase A / 2-methylisocitrate dehydratase: acnA (JVH1_00450).
Step 3: cis-Aconitate <=> Isocitrate. Isocitrate <=> cis-Aconitate + H2O (R01900, EC 4.2.1.3). Catalysed by aconitate hydratase A / 2-methylisocitrate dehydratase: acnA.
Step 4: Isocitrate <=> Glyoxylate. Isocitrate <=> Succinate + Glyoxylate (R00479, EC 4.1.3.1). Catalysed by isocitrate/methylisocitrate lyase: aceA (JVH1_26665).
Step 5: Acetyl-CoA + Glyoxylate <=> (S)-Malate. (S)-Malate + CoA <=> Acetyl-CoA + H2O + Glyoxylate (R00472, EC 2.3.3.9). Catalysed by malate synthase: JVH1_33240.
Step 6: (S)-Malate <=> Oxaloacetate. (S)-Malate + NAD+ <=> Oxaloacetate + NADH + H+ (R00342, EC 1.1.1.37). Catalysed by malate dehydrogenase: JVH1_05105.

Reaction sequence 7
Step 1: L-Aspartate <=> 4-Phospho-L-aspartate. ATP + L-Aspartate <=> ADP + 4-Phospho-L-aspartate (R00480, EC 2.7.2.4). Catalysed by aspartate kinase: JVH1_14980.
Step 2: 4-Phospho-L-aspartate <=> L-Aspartate 4-semialdehyde. L-Aspartate 4-semialdehyde + Orthophosphate + NADP+ <=> 4-Phospho-L-aspartate + NADPH + H+ (R02291, EC 1.2.1.11). Catalysed by aspartate-semialdehyde dehydrogenase: JVH1_14975.
Step 3: L-Aspartate 4-semialdehyde <=> L-Homoserine. L-Homoserine + NAD+ <=> L-Aspartate 4-semialdehyde + NADH + H+ (R01773, EC 1.1.1.3). Catalysed by homoserine dehydrogenase: JVH1_29910. Alternatively: L-Homoserine + NADP+ <=> L-Aspartate 4-semialdehyde + NADPH + H+ (R01775, EC 1.1.1.3). Catalysed by homoserine dehydrogenase: JVH1_29910.
Step 4: L-Homoserine <=> O-Phospho-L-homoserine. ATP + L-Homoserine <=> ADP + O-Phospho-L-homoserine (R01771, EC 2.7.1.39). Catalysed by homoserine kinase: thrB (JVH1_29920).
Step 5: O-Phospho-L-homoserine <=> L-Threonine. O-Phospho-L-homoserine + H2O <=> L-Threonine + Orthophosphate (R01466, EC 4.2.3.1). Catalysed by threonine synthase: thrC (JVH1_29915).

Reaction sequence 8 (genes listed for only part of it)
Step 1: Geranylgeranyl diphosphate <=> Prephytoene diphosphate. 2 Geranylgeranyl diphosphate <=> Diphosphate + Prephytoene diphosphate (R02065, EC 2.5.1.32). Catalysed by 15-cis-phytoene synthase: JVH1_32180.
Step 2: Prephytoene diphosphate <=> 15-cis-Phytoene. Prephytoene diphosphate <=> Diphosphate + 15-cis-Phytoene (R04218, EC 2.5.1.32). Catalysed by 15-cis-phytoene synthase: JVH1_32180.
Step 3: 15-cis-Phytoene <=> 15,9'-dicis-Phytofluene. Reaction R09653.
Step 4: 15,9'-dicis-Phytofluene <=> 9,15,9'-tricis-zeta-Carotene. Reaction R09654.
Step 5: 9,15,9'-tricis-zeta-Carotene <=> 9,9'-dicis-zeta-Carotene. Reaction R09655.
Step 6: 9,9'-dicis-zeta-Carotene <=> 7,9,9'-tricis-Neurosporene. Reaction R09656.
Step 7: 7,9,9'-tricis-Neurosporene <=> 7,9,7',9'-tetracis-Lycopene. Reaction R09658.
Step 8: 7,9,7',9'-tetracis-Lycopene <=> Lycopene. Reaction R07512.
Step 9: From the product of step 2: 15-cis-Phytoene <=> all-trans-Phytofluene. 15-cis-Phytoene + Acceptor <=> all-trans-Phytofluene + Reduced acceptor (R09692, EC 1.3.99.28, 1.3.99.29, 1.3.99.31). Catalysed by phytoene desaturase: crtI (JVH1_32190).
Step 10: all-trans-Phytofluene <=> all-trans-zeta-Carotene. all-trans-Phytofluene + Acceptor <=> all-trans-zeta-Carotene + Reduced acceptor (R04787, EC 1.3.99.28, 1.3.99.29, 1.3.99.31). Catalysed by phytoene desaturase: crtI.
Step 11: all-trans-zeta-Carotene <=> all-trans-Neurosporene. all-trans-zeta-Carotene + Reduced acceptor + Oxygen <=> all-trans-Neurosporene + 2 H2O + Acceptor (R04798, EC 1.3.99.26, 1.3.99.28, 1.3.99.31). Catalysed by phytoene desaturase: crtI.
Step 12: all-trans-Neurosporene <=> Lycopene. all-trans-Neurosporene + Reduced acceptor + Oxygen <=> Lycopene + Acceptor + 2 H2O (R04800, EC 1.3.99.26, 1.3.99.31). Catalysed by phytoene desaturase: crtI.

Reaction sequence 9
Step 1: Ammonia <=> L-Glutamine. ATP + L-Glutamate + Ammonia <=> ADP + Orthophosphate + L-Glutamine (R00253, EC 6.3.1.2). Catalysed by glutamine synthetase: JVH1_39630.
Step 2: L-Glutamine <=> Carbamoyl phosphate. 2 ATP + L-Glutamine + HCO3- + H2O <=> 2 ADP + Orthophosphate + L-Glutamate + Carbamoyl phosphate (R00575, EC 6.3.5.5). Catalysed by carbamoyl-phosphate synthase large subunit: carB (JVH1_00725); carbamoyl-phosphate synthase small subunit: carA (JVH1_00730).
Step 3: Carbamoyl phosphate <=> L-Citrulline. Carbamoyl phosphate + L-Ornithine <=> Orthophosphate + L-Citrulline (R01398, EC 2.1.3.3). Catalysed by ornithine carbamoyltransferase: argF (JVH1_32970).
Step 4: L-Citrulline <=> N-(L-Arginino)succinate. ATP + L-Citrulline + L-Aspartate <=> AMP + Diphosphate + N-(L-Arginino)succinate (R01954, EC 6.3.4.5). Catalysed by argininosuccinate synthase: JVH1_32980.
Step 5: N-(L-Arginino)succinate <=> L-Arginine. N-(L-Arginino)succinate <=> Fumarate + L-Arginine (R01086, EC 4.3.2.1). Catalysed by argininosuccinate lyase: argH (JVH1_32985).
Step 6: L-Arginine <=> CO2 + Ammonia. L-Arginine + 2 H2O <=> L-Ornithine + CO2 + 2 Ammonia (R13308, EC 3.5.3.27). Catalysed by arginine dihydrolase: ddaH (JVH1_05485).

Reaction sequence 10 (genes listed for only part of it)
Step 1: L-Valine <=> 3-Methyl-2-oxobutanoic acid. Reaction R01214.
Step 2: 3-Methyl-2-oxobutanoic acid <=> 2-Dehydropantoate. 5,10-Methylenetetrahydrofolate + 3-Methyl-2-oxobutanoic acid + H2O <=> Tetrahydrofolate + 2-Dehydropantoate (R01226, EC 2.1.2.11). Catalysed by 3-methyl-2-oxobutanoate hydroxymethyltransferase: panB (JVH1_31880), JVH1_38350.
Step 3: 2-Dehydropantoate <=> (R)-Pantoate. (R)-Pantoate + NADP+ <=> 2-Dehydropantoate + NADPH + H+ (R02472, EC 1.1.1.169). Catalysed by 2-dehydropantoate 2-reductase: JVH1_33540.
Step 4: New starting compound: L-Aspartate <=> beta-Alanine. L-Aspartate <=> beta-Alanine + CO2 (R00489, EC 4.1.1.11, 4.1.1.15). Catalysed by aspartate 1-decarboxylase: panD (JVH1_14250); glutamate decarboxylase: JVH1_06250.
Step 5: (R)-Pantoate + beta-Alanine <=> Pantothenate. ATP + (R)-Pantoate + beta-Alanine <=> AMP + Diphosphate + Pantothenate (R02473, EC 6.3.2.1). Catalysed by pantoate--beta-alanine ligase: panC (JVH1_14255).

Reaction sequence 11
Step 1: Dimethylallyl diphosphate + Isopentenyl diphosphate <=> Geranyl diphosphate. Dimethylallyl diphosphate + Isopentenyl diphosphate <=> Diphosphate + Geranyl diphosphate (R01658, EC 2.5.1.1). Catalysed by geranylgeranyl diphosphate synthase, type I: JVH1_32195.
Step 2: Geranyl diphosphate + Isopentenyl diphosphate <=> trans,trans-Farnesyl diphosphate. Geranyl diphosphate + Isopentenyl diphosphate <=> Diphosphate + trans,trans-Farnesyl diphosphate (R02003, EC 2.5.1.10). Catalysed by geranylgeranyl diphosphate synthase, type I: JVH1_32195.
Step 3: trans,trans-Farnesyl diphosphate + Isopentenyl diphosphate <=> Geranylgeranyl diphosphate. trans,trans-Farnesyl diphosphate + Isopentenyl diphosphate <=> Diphosphate + Geranylgeranyl diphosphate (R02061, EC 2.5.1.29). Catalysed by geranylgeranyl diphosphate synthase, type I: JVH1_32195.

Reaction sequence 12 (genes listed for only part of it)
Step 1: D-Glucose 1-phosphate <=> dTDP-glucose. dTTP + D-Glucose 1-phosphate <=> Diphosphate + dTDP-glucose (R02328, EC 2.7.7.24). Catalysed by glucose-1-phosphate thymidylyltransferase: rfbA (JVH1_09160), rfbA (JVH1_15975).
Step 2: dTDP-glucose <=> dTDP-4-oxo-6-deoxy-D-glucose. dTDP-glucose <=> dTDP-4-oxo-6-deoxy-D-glucose + H2O (R06513, EC 4.2.1.46). Catalysed by dTDP-glucose 4,6-dehydratase: rfbB (JVH1_09170), rfbB (JVH1_15970).
Step 3: dTDP-4-oxo-6-deoxy-D-glucose <=> dTDP-4-dehydro-beta-L-rhamnose. Reaction R06514.
Step 4: dTDP-4-dehydro-beta-L-rhamnose <=> dTDP-L-rhamnose. dTDP-L-rhamnose + NADP+ <=> dTDP-4-dehydro-beta-L-rhamnose + NADPH + H+ (R02777, EC 1.1.1.133). Catalysed by dTDP-4-dehydrorhamnose reductase: rfbD (JVH1_04780).

Reaction sequence 13 (genes listed for only part of it)
Step 1: 3-Methyl-2-oxobutanoic acid + Acetyl-CoA <=> alpha-Isopropylmalate. Reaction R01213.
Step 2: alpha-Isopropylmalate <=> (2R,3S)-3-Isopropylmalate. alpha-Isopropylmalate <=> 2-Isopropylmaleate + H2O (R03968, EC 4.2.1.33). Catalysed by 3-isopropylmalate/(R)-2-methylmalate dehydratase large subunit: leuC (JVH1_03800); 3-isopropylmalate/(R)-2-methylmalate dehydratase small subunit: leuD (JVH1_03795). Then: (2R,3S)-3-Isopropylmalate <=> 2-Isopropylmaleate + H2O (R04001, EC 4.2.1.33). Catalysed by 3-isopropylmalate/(R)-2-methylmalate dehydratase large subunit: leuC; 3-isopropylmalate/(R)-2-methylmalate dehydratase small subunit: leuD.
Step 3: (2R,3S)-3-Isopropylmalate => 4-Methyl-2-oxopentanoate. Reaction R04426 then R01652.

Reaction sequence 14 (genes listed for only part of it)
Step 1: L-Glutamate <=> L-Glutamyl-tRNA(Glu). tRNA(Glu) + L-Glutamate + ATP <=> L-Glutamyl-tRNA(Glu) + Diphosphate + AMP (R05578, EC 6.1.1.17). Catalysed by glutamyl-tRNA synthetase: gltX (JVH1_03830), gluQRS (JVH1_15575).
Step 2: L-Glutamyl-tRNA(Glu) <=> (S)-4-Amino-5-oxopentanoate. Reaction R04109 (JVH1_27015), as in step 1 of reaction sequence 4.
Step 3: (S)-4-Amino-5-oxopentanoate <=> 5-Aminolevulinate. Reaction R02272 (JVH1_07735, hemL), as in step 2 of reaction sequence 4.
Step 4: 5-Aminolevulinate <=> Porphobilinogen. Reaction R00036 (hemB), as in step 3 of reaction sequence 4.
Step 5: Porphobilinogen <=> Hydroxymethylbilane. Reaction R00084 (hemC), as in step 4 of reaction sequence 4.
Step 6: Hydroxymethylbilane <=> Uroporphyrinogen III. Reaction R03165 (JVH1_27025), as in step 5 of reaction sequence 4.
Step 7: Uroporphyrinogen III <=> Coproporphyrinogen III. Uroporphyrinogen III <=> Coproporphyrinogen III + 4 CO2 (R03197, EC 4.1.1.37). Catalysed by uroporphyrinogen decarboxylase: hemE (JVH1_01690).
Step 8: Coproporphyrinogen III <=> Protoporphyrinogen IX. Reaction R03220 or R06895.
Step 9: Protoporphyrinogen IX <=> Protoporphyrin. Protoporphyrinogen IX + 3 Oxygen <=> Protoporphyrin + 3 Hydrogen peroxide (R03222, EC 1.3.3.4). Catalysed by protoporphyrinogen/coproporphyrinogen III oxidase: JVH1_01685. Alternatively: Protoporphyrinogen IX + 3 Quinone <=> Protoporphyrin + 3 Hydroquinone (R09489, EC 1.3.5.3). Catalysed by menaquinone-dependent protoporphyrinogen oxidase: JVH1_37150.
Step 10: Protoporphyrin <=> Heme. Protoporphyrin + Fe2+ <=> Heme + 2 H+ (R00310, EC 4.98.1.1). Catalysed by protoporphyrin/coproporphyrin ferrochelatase: JVH1_00410.

Reaction sequence 15 (genes listed for only part of it)
Step 1: L-Aspartate <=> 4-Phospho-L-aspartate. Reaction R00480 (JVH1_14980), as in step 1 of reaction sequence 7.
Step 2: 4-Phospho-L-aspartate <=> L-Aspartate 4-semialdehyde. Reaction R02291 (JVH1_14975), as in step 2 of reaction sequence 7.
Step 3: L-Aspartate 4-semialdehyde <=> (2S,4S)-4-Hydroxy-2,3,4,5-tetrahydrodipicolinate. L-Aspartate 4-semialdehyde + Pyruvate <=> (2S,4S)-4-Hydroxy-2,3,4,5-tetrahydrodipicolinate + H2O (R10147, EC 4.3.3.7). Catalysed by 4-hydroxy-tetrahydrodipicolinate synthase: JVH1_13500.
Step 4: (2S,4S)-4-Hydroxy-2,3,4,5-tetrahydrodipicolinate <=> 2,3,4,5-Tetrahydrodipicolinate. 2,3,4,5-Tetrahydrodipicolinate + NAD+ + H2O <=> (2S,4S)-4-Hydroxy-2,3,4,5-tetrahydrodipicolinate + NADH + H+ (R04198, EC 1.17.1.8). Catalysed by 4-hydroxy-tetrahydrodipicolinate reductase: dapB (JVH1_02305). Alternatively: 2,3,4,5-Tetrahydrodipicolinate + NADP+ + H2O <=> (2S,4S)-4-Hydroxy-2,3,4,5-tetrahydrodipicolinate + NADPH + H+ (R04199, EC 1.17.1.8). Catalysed by 4-hydroxy-tetrahydrodipicolinate reductase: dapB.
Step 5: 2,3,4,5-Tetrahydrodipicolinate <=> LL-2,6-Diaminoheptanedioate. Reaction R07613.
Step 6: LL-2,6-Diaminoheptanedioate <=> meso-2,6-Diaminoheptanedioate (R02735, EC 5.1.1.7). Catalysed by diaminopimelate epimerase: dapF (JVH1_02115).
Step 7: meso-2,6-Diaminoheptanedioate <=> L-Lysine. meso-2,6-Diaminoheptanedioate <=> L-Lysine + CO2 (R00451, EC 4.1.1.20). Catalysed by diaminopimelate decarboxylase: JVH1_37760, JVH1_37965.

Reaction sequence 16 (genes listed for only part of it)
Step 1: GTP <=> 2,5-Diamino-6-(5-phospho-D-ribosylamino)pyrimidin-4(3H)-one. GTP + 4 H2O <=> Formate + 2,5-Diamino-6-(5-phospho-D-ribosylamino)pyrimidin-4(3H)-one + 2 Orthophosphate (R00425, EC 3.5.4.25). Catalysed by GTP cyclohydrolase II: ribA (JVH1_16635), ribA (JVH1_28970); 3,4-dihydroxy 2-butanone 4-phosphate synthase / GTP cyclohydrolase II: JVH1_22130.
Step 2: 2,5-Diamino-6-(5-phospho-D-ribosylamino)pyrimidin-4(3H)-one <=> 5-Amino-6-(5'-phosphoribosylamino)uracil. 2,5-Diamino-6-(5-phospho-D-ribosylamino)pyrimidin-4(3H)-one + H2O <=> 5-Amino-6-(5'-phosphoribosylamino)uracil + Ammonia (R03459, EC 3.5.4.26). Catalysed by diaminohydroxyphosphoribosylaminopyrimidine deaminase / 5-amino-6-(5-phosphoribosylamino)uracil reductase: ribD (JVH1_00645).
Step 3: 5-Amino-6-(5'-phosphoribosylamino)uracil <=> 5-Amino-6-(5'-phospho-D-ribitylamino)uracil. 5-Amino-6-(5'-phospho-D-ribitylamino)uracil + NADP+ <=> 5-Amino-6-(5'-phosphoribosylamino)uracil + NADPH + H+ (R03458, EC 1.1.1.193). Catalysed by diaminohydroxyphosphoribosylaminopyrimidine deaminase / 5-amino-6-(5-phosphoribosylamino)uracil reductase: ribD.
Step 4: 5-Amino-6-(5'-phospho-D-ribitylamino)uracil <=> 5-Amino-6-(1-D-ribitylamino)uracil. Reaction R07280.
Step 5: New starting compound: D-Ribulose 5-phosphate <=> L-3,4-Dihydroxybutan-2-one 4-phosphate. D-Ribulose 5-phosphate <=> L-3,4-Dihydroxybutan-2-one 4-phosphate + Formate (R07281, EC 4.1.99.12). Catalysed by 3,4-dihydroxy 2-butanone 4-phosphate synthase: JVH1_35225, ribB (JVH1_38010); 3,4-dihydroxy 2-butanone 4-phosphate synthase / GTP cyclohydrolase II: JVH1_22130.
Step 6: 5-Amino-6-(1-D-ribitylamino)uracil + L-3,4-Dihydroxybutan-2-one 4-phosphate <=> 6,7-Dimethyl-8-(D-ribityl)lumazine. 5-Amino-6-(1-D-ribitylamino)uracil + L-3,4-Dihydroxybutan-2-one 4-phosphate <=> 6,7-Dimethyl-8-(D-ribityl)lumazine + 2 H2O + Orthophosphate (R04457, EC 2.5.1.78). Catalysed by 6,7-dimethyl-8-ribityllumazine synthase: ribH (JVH1_00630), JVH1_29185.
Step 7: 6,7-Dimethyl-8-(D-ribityl)lumazine <=> Riboflavin. 2 6,7-Dimethyl-8-(D-ribityl)lumazine <=> Riboflavin + 5-Amino-6-(1-D-ribitylamino)uracil (R00066, EC 2.5.1.9). Catalysed by riboflavin synthase: JVH1_00640.
Step 8: Riboflavin <=> FMN. Reaction R00549.
Step 9: FMN <=> FAD. Reaction R00161.

Reaction sequence 17 (genes listed for only part of it)
Step 1: Chorismate <=> Isochorismate. Reaction R01717.
Step 2: Isochorismate <=> 2-Succinyl-5-enolpyruvyl-6-hydroxy-3-cyclohexene-1-carboxylate. Isochorismate + 2-Oxoglutarate <=> 2-Succinyl-5-enolpyruvyl-6-hydroxy-3-cyclohexene-1-carboxylate + CO2 (R08165, EC 2.2.1.9). Catalysed by 2-succinyl-5-enolpyruvyl-6-hydroxy-3-cyclohexene-1-carboxylate synthase: menD (JVH1_27300).
Step 3: 2-Succinyl-5-enolpyruvyl-6-hydroxy-3-cyclohexene-1-carboxylate <=> (1R,6R)-6-Hydroxy-2-succinylcyclohexa-2,4-diene-1-carboxylate. Reaction R08166.
Step 4: (1R,6R)-6-Hydroxy-2-succinylcyclohexa-2,4-diene-1-carboxylate <=> 2-Succinylbenzoate. 2-Succinylbenzoate + H2O <=> (1R,6R)-6-Hydroxy-2-succinylcyclohexa-2,4-diene-1-carboxylate (R04031, EC 4.2.1.113). Catalysed by o-succinylbenzoate synthase: JVH1_27280.
Step 5: 2-Succinylbenzoate <=> 2-Succinylbenzoyl-CoA. ATP + 2-Succinylbenzoate + CoA <=> AMP + Diphosphate + 2-Succinylbenzoyl-CoA (R04030, EC 6.2.1.26). Catalysed by o-succinylbenzoate---CoA ligase: menE (JVH1_27230).
Step 6: 2-Succinylbenzoyl-CoA <=> 1,4-Dihydroxy-2-naphthoyl-CoA. Reaction R07263.
Step 7: 1,4-Dihydroxy-2-naphthoyl-CoA <=> 1,4-Dihydroxy-2-naphthoate. 1,4-Dihydroxy-2-naphthoyl-CoA + H2O <=> 1,4-Dihydroxy-2-naphthoate + CoA (R07262, EC 3.1.2.28). Catalysed by 1,4-dihydroxy-2-naphthoyl-CoA hydrolase: JVH1_00220.
Step 8: 1,4-Dihydroxy-2-naphthoate + all-trans-Polyprenyl diphosphate <=> Demethylmenaquinol. all-trans-Polyprenyl diphosphate + 1,4-Dihydroxy-2-naphthoate <=> Demethylmenaquinol + Diphosphate + CO2 (R10757, EC 2.5.1.74). Catalysed by 1,4-dihydroxy-2-naphthoate polyprenyltransferase: JVH1_27180.
Step 9: Demethylmenaquinol <=> Menaquinol. Demethylmenaquinol + S-Adenosyl-L-methionine <=> Menaquinol + S-Adenosyl-L-homocysteine (R09736, EC 2.1.1.163). Catalysed by demethylmenaquinone methyltransferase / 2-methoxy-6-polyprenyl-1,4-benzoquinol methylase: JVH1_27320.

Reaction sequence 18 (genes listed for only part of it)
Step 1: Chorismate <=> Anthranilate. Chorismate + Ammonia <=> Anthranilate + Pyruvate + H2O (R00985, EC 4.1.3.27). Catalysed by anthranilate synthase component I: JVH1_32655. Alternatively: Chorismate + L-Glutamine <=> Anthranilate + Pyruvate + L-Glutamate (R00986, EC 4.1.3.27). Catalysed by anthranilate synthase component I: JVH1_32655.
Step 2: Anthranilate <=> N-(5-Phospho-D-ribosyl)anthranilate. Reaction R01073.
Step 3: N-(5-Phospho-D-ribosyl)anthranilate <=> 1-(2-Carboxyphenylamino)-1-deoxy-D-ribulose 5-phosphate (R03509, EC 5.3.1.24). Catalysed by phosphoribosylanthranilate isomerase: JVH1_10600; phosphoribosyl isomerase A: priA.
Step 4: 1-(2-Carboxyphenylamino)-1-deoxy-D-ribulose 5-phosphate <=> Indoleglycerol phosphate. 1-(2-Carboxyphenylamino)-1-deoxy-D-ribulose 5-phosphate <=> Indoleglycerol phosphate + CO2 + H2O (R03508, EC 4.1.1.48). Catalysed by indole-3-glycerol phosphate synthase: trpC (JVH1_32665).
Step 5: Indoleglycerol phosphate <=> L-Tryptophan. L-Serine + Indoleglycerol phosphate <=> L-Tryptophan + D-Glyceraldehyde 3-phosphate + H2O (R02722, EC 4.2.1.20). Catalysed by tryptophan synthase alpha chain: trpA (JVH1_32675); tryptophan synthase beta chain: JVH1_13710.

Reaction sequence 19 (genes listed for only part of it)
Step 1: D-Glucose 1-phosphate <=> ADP-glucose. ATP + D-Glucose 1-phosphate <=> Diphosphate + ADP-glucose (R00948, EC 2.7.7.27). Catalysed by glucose-1-phosphate adenylyltransferase: glgC (JVH1_06455).
Step 2: ADP-glucose <=> Amylose. Reaction R02421.

The pathway described above: Biosynthesis of secondary metabolites - Rhodococcus sp. JVH1
KEGG pathway rhoj01110
Class: Pathway map
